One subsystem of platelet (rlecover007/CHEME7700_FinalProject), a genome-scale metabolic model of Homo sapiens: 12 reactions and 23 genes.

- ATP + Citrate + CoA => Acetyl-CoA + ADP + Oxaloacetate + Phosphate in the cytoplasm. ATP-Citrate lyase (EC 2.3.3.8, 4.1.3.6), encoded by (ACLY) or (ACLY).
- L-Malate + NAD+ <=> H+ + NADH + Oxaloacetate in the cytoplasm. malate dehydrogenase (EC 1.1.1.299, 1.1.1.37), encoded by (MDH1B) or (MDH1).
- Citrate <=> Isocitrate in the cytoplasm. aconitase (EC 4.2.1.3), encoded by (IREB2) or (ACO1).
- Isocitrate + NADP+ => 2-Oxoglutarate + CO2 + NADPH in the cytoplasm. isocitrate dehydrogenase (NADP), encoded by IDH1.
- L-Malate + NAD+ <=> H+ + NADH + Oxaloacetate in the mitochondrion. malate dehydrogenase, mitochondrial (EC 1.1.1.299, 1.1.1.37), encoded by MDH2.
- Acetyl-CoA + H2O + Oxaloacetate => Citrate + CoA + H+ in the mitochondrion. citrate synthase (EC 2.3.3.1, 2.3.3.16, 2.3.3.3), encoded by (CS) or (CS).
- Citrate <=> Isocitrate in the mitochondrion. Aconitate hydratase (EC 4.2.1.3), encoded by ACO2.
- Isocitrate + NAD+ => 2-Oxoglutarate + CO2 + NADH in the mitochondrion. Isocitrate dehydrogenase (NAD+) (EC 1.1.1.286, 1.1.1.41), encoded by (IDH3G and IDH3B and IDH3A) or (IDH3B and IDH3G and IDH3A) or (IDH3B and IDH3G and IDH3A) or (IDH3B and IDH3G and IDH3A) or (IDH3G and IDH3A and IDH3B) or (IDH3G and IDH3A and IDH3B).
- 2-Oxoglutarate + CoA + NAD+ => CO2 + NADH + Succinyl-CoA in the mitochondrion. 2-oxoglutarate dehydrogenase (EC 1.2.1.52, 1.2.4.2, 1.8.1.4), encoded by (OGDH) and (DLD and PDHX) and (DLST) or (OGDH) and (DLD and PDHX) and (DLST).
- CoA + GTP + Succinate <=> GDP + Phosphate + Succinyl-CoA in the mitochondrion. Succinate--CoA ligase (GDP-forming) (EC 6.2.1.4), encoded by SUCLG1 and SUCLG2.
- Isocitrate + NADP+ <=> 2-Oxoglutarate + CO2 + NADPH in the mitochondrion. Isocitrate dehydrogenase (NADP+), encoded by IDH2.
- FAD + Succinate <=> FADH2 + Fumarate in the mitochondrion. succinate dehydrogenase (EC 1.3.5.1), encoded by SDHA and SDHD and SDHC and SDHB.

Genes: ACLY, IREB2, ACO1, ACO2, OGDH, DLD, PDHX, DLST, CS, IDH3G, IDH3B, IDH3A, IDH1, IDH2, MDH1B, MDH1, MDH2, SDHA, SDHD, SDHC, SDHB, SUCLG1, SUCLG2

Subsystem: Citric Acid Cycle